262209.27 (emmamglass/ProbioticsAndWomensHealth): Glucosinolate biosynthesis
Organism: Janibacter melonis
6 reactions and 1 gene.
The model file names no subsystems; reactions are grouped by the subsystem or pathway that their identifiers have in BiGG, VMH, KEGG or MetaCyc, so a group may be only a fragment of its pathway.
The model names genes by KEGG entries, such as jme:EEW87_010135. These are probably homologs, not this organism's own genes.

reaction | equation | compartment | EC | gene rule | PMID
rxn13975_c: 2-(2'-methylthio)ethylmalate hydroxymutase | 2-(2'-Methylthio)ethylmalate <-> 3-(2'-Methylthio)ethylmalate | cytosol | 5.4.4.- | jme:EEW87_010135 | -
rxn14156_c: 2-(3'-methylthio)heptylmalate hydroxymutase | 2-(7'-Methylthio)heptylmalate <-> 3-(7'-Methylthio)heptylmalate | cytosol | 5.4.4.- | jme:EEW87_010135 | -
rxn14059_c: 2-(3'-methylthio)butylmalate hydroxymutase | 2-(4'-Methylthio)butylmalate <-> 3-(4'-Methylthio)butylmalate | cytosol | 5.4.4.- | jme:EEW87_010135 | -
rxn14278_c: 2-(3'-methylthio)pentylmalate hydroxymutase | 2-(5'-Methylthio)pentylmalate <-> 3-(5'-Methylthio)pentylmalate | cytosol | 5.4.4.- | jme:EEW87_010135 | -
rxn13995_c: 2-(3'-methylthio)hexylmalate hydroxymutase | 2-(6'-Methylthio)hexylmalate <-> 3-(6'-Methylthio)hexylmalate | cytosol | 5.4.4.- | jme:EEW87_010135 | -
rxn14248_c: 2-(3'-methylthio)propylmalate hydroxymutase | 2-(3'-Methylthio)propylmalate <-> 3-(3'-Methylthio)propylmalate | cytosol | 5.4.4.- | jme:EEW87_010135 | -